Chlorocyclohexane and chlorobenzene degradation in Arthrospira platensis (strain NIES-39 / IAM M-135)
Subsystem of Path2Models BMID000000142389, a genome-scale metabolic model of Arthrospira platensis (strain NIES-39 / IAM M-135). It holds 6 reactions and 1 gene.
The model assigns no subsystems; reactions are grouped by the KEGG pathway of their KEGG reaction, so a group may be only a fragment of its pathway. Arrows are two-way because the pipeline did not curate directions.

1. 4-carboxymethylenebut-2-en-4-olide lactonohydrolase (MNXR60298_i), EC 3.1.1.45
   H2O + trans-dienelactone ⇌ H(+) + maleylacetate  (intracellular)
   Genes: NIES39_D01500

2. 4-Carboxymethylenebut-2-en-4-olide lactonohydrolase (MNXR10798_i), EC 3.1.1.45
   H2O + 4-carboxylatomethylenebut-2-en-4-olide ⇌ H(+) + maleylacetate  (intracellular)
   Genes: NIES39_D01500

3. 4-carboxymethylenebut-2-en-4-olide lactonohydrolase (MNXR60296_i), EC 3.1.1.45
   H2O + 2,5-dichloro-trans-dienelactone ⇌ H(+) + 2,5-dichloro-4-oxohex-2-enedioate(2-)  (intracellular)
   Genes: NIES39_D01500

4. R05511 (MNXR16163_i), EC 3.1.1.45
   H2O + cis-2-chloro-4-carboxylatomethylenebut-2-en-1,4-olide ⇌ H(+) + 2-chloromaleylacetate  (intracellular)
   Genes: NIES39_D01500

5. Protoanemonin lactonohydrolase (MNXR41907_i), EC 3.1.1.45
   H2O + protoanemonin ⇌ H(+) + cis-Acetylacrylate  (intracellular)
   Genes: NIES39_D01500

6. 2,3,5-trichlorodienelactone lactonohydrolase (MNXR61046_i), EC 3.1.1.45
   H2O + 2,3,5-Trichlorodienelactone ⇌ H(+) + 2,3,5-trichloromaleylacetic acid  (intracellular)
   Genes: NIES39_D01500